Alcanivorax-pacificus (paromita98/RECONSTRUCTION-OF-GENOME-SCALE-METABOLIC-MODEL): sorbitol biosynthesis II
Organism: Isoalcanivorax pacificus
6 reactions.

- H2O + Gluconolactone → H+ + GLCN in the cytosol. D-Glucono-1,5-lactone lactonohydrolase (EC 3.1.1.17), no gene assigned. KEGG R01519; MetaNetX MNXR107037.
- ATP + GLCN → H+ + ADP + 6-Phospho-D-gluconate in the cytosol. ATP:D-Gluconate 6-phosphotransferase (EC 2.7.1.12), no gene assigned. KEGG R01737; MetaNetX MNXR100390.
- H2O + L-Arabinono-1,5-lactone → H+ + L-Arabinonate in the cytosol. L-Arabinono-1,5-lactone lactonohydrolase (EC 3.1.1.17), no gene assigned.
- H2O + L-Gulonolactone ⇌ H+ + Gulonate in the cytosol. L-Gulono-1,4-lactone lactonohydrolase (EC 3.1.1.17), no gene assigned. KEGG R02933; MetaNetX MNXR100250.
- H2O + 2-Oxepanone → H+ + 6-Hydroxyhexanoate in the cytosol. epsilon-Caprolactone lactonohydrolase (EC 3.1.1.17), no gene assigned. KEGG R03751; MetaNetX MNXR108397.
- H2O + Dehydroascorbate → 2,3-Dioxo-L-gulonate in the cytosol. L-Dehydroascorbate lactonohydrolase (EC 3.1.1.17), no gene assigned. KEGG R04785; MetaNetX MNXR97151.